P2_F2 (Mvgnu/glyclact): Diffusion
Organism: an organism or community that the file does not name
1 reaction.
The model file names no subsystems; reactions are grouped by the subsystem or pathway that their identifiers have in BiGG, VMH, KEGG or MetaCyc, so a group may be only a fragment of its pathway.

Boundary reactions, extracellular space, both ways: Bicarbonate.